Cardiolipin Biosynthesis CL(14:0/22:6(4Z,7Z,10Z,13Z,16Z,19Z)/18:4(6Z,9Z,12Z,15Z)/14:0) (SMP0661934)

Organism: Rattus norvegicus
Category: Metabolite Pathway / Metabolic
Propagated by homology from S

Description:
Cardiolipin (CL) is an important component of the inner mitochondrial membrane where it constitutes about 20% of the total lipid composition. It is essential for the optimal function of numerous enzymes that are involved in mitochondrial energy metabolism (Wikipedia). Cardiolipin biosynthesis occurs mainly in the mitochondria, but there also exists an alternative synthesis route for CDP-diacylglycerol that takes place in the endoplasmic reticulum. This second route may supplement this pathway. All membrane-localized enzymes are coloured dark green in the image. First, dihydroxyacetone phosphate (or glycerone phosphate) from glycolysis is used by the cytosolic enzyme glycerol-3-phosphate dehydrogenase [NAD(+)] to synthesize sn-glycerol 3-phosphate. Second, the mitochondrial outer membrane enzyme glycerol-3-phosphate acyltransferase esterifies an acyl-group to the sn-1 position of sn-glycerol 3-phosphate to form 1-acyl-sn-glycerol 3-phosphate (lysophosphatidic acid or LPA). Third, the enzyme 1-acyl-sn-glycerol-3-phosphate acyltransferase converts LPA into phosphatidic acid (PA or 1,2-diacyl-sn-glycerol 3-phosphate) by esterifying an acyl-group to the sn-2 position of the glycerol backbone. PA is then transferred to the inner mitochondrial membrane to continue cardiolipin synthesis. Fourth, magnesium-dependent phosphatidate cytidylyltransferase catalyzes the conversion of PA into CDP-diacylglycerol. Fifth, CDP-diacylglycerol--glycerol-3-phosphate 3-phosphatidyltransferase synthesizes phosphatidylglycerophosphate (PGP). Sixth, phosphatidylglycerophosphatase and protein-tyrosine phosphatase dephosphorylates PGP to form phosphatidylglycerol (PG). Last, cardiolipin synthase catalyzes the synthesis of cardiolipin by transferring a phosphatidyl group from a second CDP-diacylglycerol to PG. It requires a divalent metal cation cofactor.

References:
PMID 15057822, PMID 22673903, PMID 15489334, PMID 15632090